AGORA2 Acinetobacter guillouiae CIP 63 46: Nitrogen metabolism
Organism: Acinetobacter guillouiae CIP 63 46
3 reactions and 2 genes.

1. nitric oxide dioxygenase (NODOx), EC 1.14.12.17
   Nicotinamide adenine dinucleotide - reduced + 2 Nitric oxide + 2 O2 => proton + Nicotinamide adenine dinucleotide + 2 Nitrate  (cytosol)
   Genes: F981_RS21380
   MetaNetX MNXR3849

2. nitric oxide dioxygenase (NODOy), EC 1.14.12.17
   Nicotinamide adenine dinucleotide phosphate - reduced + 2 Nitric oxide + 2 O2 => proton + Nicotinamide adenine dinucleotide phosphate + 2 Nitrate  (cytosol)
   Genes: F981_RS21380
   MetaNetX MNXR3850

3. Ureidoglycolate hydrolase (UGLYCH), EC 3.5.3.19
   Water + 2 proton + (-)-Ureidoglycolate => Carbon dioxide + glyoxylate + 2 Ammonium  (cytosol)
   Genes: F981_RS07945
   MetaNetX MNXR84388